Lysine degradation - Mycobacterium avium subsp. paratuberculosis E1
KEGG pathway mavi00310
Organism: Mycobacterium avium subsp. paratuberculosis E1 (Prokaryotes > Bacteria > Actinomycetota > Mycobacterium)
The steps and any description are KEGG's general ones. This genome's genes are matched to them by orthology.
Class: Metabolism > Amino acid metabolism

Reactions
- 5-Aminopentanoate <=> 5-Oxopentanoate. 5-Aminopentanoate + 2-Oxoglutarate <=> 5-Oxopentanoate + L-Glutamate (R02274, EC 2.6.1.48). Catalysed by 4-aminobutyrate aminotransferase / (S)-3-amino-2-methylpropionate transaminase / 5-aminovalerate transaminase: RC58_13950.
- 5-Oxopentanoate <=> Glutarate. 5-Oxopentanoate + NAD+ + H2O <=> Glutarate + NADH + H+ (R02401, EC 1.2.1.20). Catalysed by succinate-semialdehyde dehydrogenase / glutarate-semialdehyde dehydrogenase: RC58_00470.
- Glutaryl-CoA => Crotonoyl-CoA. Glutaryl-CoA + Electron-transferring flavoprotein <=> Crotonoyl-CoA + Reduced electron-transferring flavoprotein + CO2 (R02488, EC 1.3.8.6). Catalysed by glutaryl-CoA dehydrogenase: RC58_19830.
- Crotonoyl-CoA => (S)-3-Hydroxybutanoyl-CoA. (S)-3-Hydroxybutanoyl-CoA <=> Crotonoyl-CoA + H2O (R03026, EC 4.2.1.17). Catalysed by enoyl-CoA hydratase: RC58_03465, RC58_07540, RC58_13175, RC58_14070; 3-hydroxyacyl-CoA dehydrogenase / enoyl-CoA hydratase / 3-hydroxybutyryl-CoA epimerase: RC58_10550, RC58_15215.
- (S)-3-Hydroxybutanoyl-CoA <=> Acetoacetyl-CoA. (S)-3-Hydroxybutanoyl-CoA + NAD+ <=> Acetoacetyl-CoA + NADH + H+ (R01975, EC 1.1.1.35). Catalysed by 3-hydroxyacyl-CoA dehydrogenase / enoyl-CoA hydratase / 3-hydroxybutyryl-CoA epimerase: RC58_10550, RC58_15215.
- Acetoacetyl-CoA => Acetyl-CoA. 2 Acetyl-CoA <=> CoA + Acetoacetyl-CoA (R00238, EC 2.3.1.9). Catalysed by acetyl-CoA C-acetyltransferase: RC58_00370, RC58_06880, RC58_07020, RC58_07135, RC58_08825, RC58_10555, RC58_11250, RC58_14705, RC58_15220, RC58_15750, RC58_16490.
- L-2-Aminoadipate 6-semialdehyde <=> L-2-Aminoadipate (R13037). Catalysed by L-aminoadipate-semialdehyde dehydrogenase: RC58_01755.
- Enzyme N6-(dihydrolipoyl)lysine => Enzyme N6-(lipoyl)lysine. Enzyme N6-(dihydrolipoyl)lysine + NAD+ <=> Enzyme N6-(lipoyl)lysine + NADH + H+ (R07618, EC 1.8.1.4). Catalysed by dihydrolipoyl dehydrogenase: RC58_20230.
- 4-Trimethylammoniobutanal => 4-Trimethylammoniobutanoate. 4-Trimethylammoniobutanal + NAD+ + H2O <=> 4-Trimethylammoniobutanoate + NADH + H+ (R03283, EC 1.2.1.3). Catalysed by aldehyde dehydrogenase (NAD+): RC58_00520, RC58_00975, RC58_01240, RC58_06115, RC58_07375, RC58_15390, RC58_16195.
